Pentose phosphate pathway in Gardnerella vaginalis
Subsystem of 2702.492 (emmamglass/bacterialvaginosis_interactions), a genome-scale metabolic model of Gardnerella vaginalis. It holds 13 reactions and 15 genes.
The model file names no subsystems; reactions are grouped by the subsystem or pathway that their identifiers have in BiGG, VMH, KEGG or MetaCyc, so a group may be only a fragment of its pathway.
Identifiers like gvg:HMPREF0421_20202 are KEGG genes, often of other species, which seem to stand in for this genome's matching genes.

reaction | equation | compartment | EC | gene rule | PMID
Ribokinase | ATP + D-Ribose <=> ADP + H+ + ribose-5-phosphate | cytosol | 2.7.1.15 | gvg:HMPREF0421_20202 or phau:PH4a_17015 | -
5-phosphoribose pyrophosphorylase | ribose-5-phosphate + ATP <=> PRPP + AMP + H+ | cytosol | 2.7.6.1 | gva:HMPREF0424_1175 or gva:HMPREF0424_1015 | -
5-phosphoribose isomerase | ribose-5-phosphate <=> D-Ribulose5-phosphate | cytosol | 5.3.1.6 | gva:HMPREF0424_0296 | -
Phosphogluconate Dehydrogenase (Decarboxylating) | NADP + 6-Phospho-D-gluconate <=> D-Ribulose5-phosphate + NADPH + CO2 | cytosol | 1.1.1.351, 1.1.1.44 | gva:HMPREF0424_0180 or snu:SPNA45_01674 | -
Erythrose-4-Phosphate Epimerase | D-Ribulose5-phosphate <=> D-Xylulose5-phosphate | cytosol | 5.1.3.1 | gva:HMPREF0424_0803 | -
Transketolase | D-Xylulose5-phosphate + alpha-D-Ribose 5-phosphate <=> Glyceraldehyde3-phosphate + Sedoheptulose7-phosphate | cytosol | 2.2.1.1 | gva:HMPREF0424_0902 | -
Transaldolase | Sedoheptulose7-phosphate + Glyceraldehyde3-phosphate <=> D-fructose-6-phosphate + D-Erythrose4-phosphate | cytosol | 2.2.1.2 | gva:HMPREF0424_0903 | -
D-Fructose 6-phosphate:D-glyceraldehyde-3-phosphate glycolaldehyde transferase | D-Xylulose5-phosphate + D-Erythrose4-phosphate <=> 6-O-phosphonato-beta-D-fructofuranose + Glyceraldehyde3-phosphate | cytosol | 2.2.1.1 | gva:HMPREF0424_0902 | -
D-Xylulose 5-Phosphate D-Glyceraldehyde-3-Phosphate-Lyase (Adding Phosphate; Acetyl-Phosphate-Forming) | Phosphate + D-Xylulose5-phosphate => H2O + Glyceraldehyde3-phosphate + Acetylphosphate | cytosol | 4.1.2.22, 4.1.2.9 | gvg:HMPREF0421_20576 | -
Deoxyribokinase | deoxyribose-5-phosphate + ADP + H+ <=> Thyminose + ATP | cytosol | 2.7.1.15 | gvg:HMPREF0421_20202 or phau:PH4a_17015 | -
6-phosphoglucose dehydrogenase | NADP + beta-D-Glucose 6-phosphate <=> NADPH + H+ + 6-phospho-D-glucono-1-5-lactone | cytosol | 1.1.1.49 | gva:HMPREF0424_0185 | -
6-Phosphogluconolactonase | 6-phospho-D-glucono-1-5-lactone + H2O <=> 6-Phospho-D-gluconate + H+ | cytosol | 3.1.1.31 | gva:HMPREF0424_0183 | -
Phosphoglucomutase | Ribose 1-phosphate <=> alpha-D-Ribose 5-phosphate | cytosol | 5.4.2.2, 5.4.2.7 | gva:HMPREF0424_0298 or salx:SALLE_v1c03860 | -